iCHO2441 (HamedRst/GEM-engine): Methylglyoxal Metabolism
Organism: an organism or community that the file does not name
6 reactions and 9 genes.
The model file names no subsystems; reactions are grouped by the subsystem or pathway that their identifiers have in BiGG, VMH, KEGG or MetaCyc, so a group may be only a fragment of its pathway.

reaction | equation | compartment | EC | gene rule | PMID
AACTOOR: Aminoacetone:oxygen oxidoreductase(deaminating)(flavin-containing) | O2 + H2O + ammonioacetone -> Ammonium + Hydrogen peroxide + methylglyoxal | cytosol | 1.4.3.21, 1.4.3.4, 1.4.3.6 | 100762926 or 100759648 or 100759648 or 100760815 | -
ALR2: aldose reductase (methylglyoxal) | H+ + NADPH(-4) + methylglyoxal -> NADP(-3) + hydroxyacetone | cytosol | 1.1.1, 1.1.1.- | 100751755 or 100751272 or 100689106 | -
LALDO2x: D-Lactaldehyde:NAD+ 1-oxidoreductase | H+ + NADH(2-) + methylglyoxal -> NAD(1-) + (R)-lactaldehyde | cytosol | 1.1.1.78, 1.1.1.79 | 100751272 | -
LGTHL: lactoylglutathione lyase | methylglyoxal + Reduced glutathione -> (R)-S-lactoylglutathionate(1-) | cytosol | 4.4.1.5 | 100764266 | -
GLYOX: hydroxyacylglutathione hydrolase | H2O + (R)-S-lactoylglutathionate(1-) -> H+ + Reduced glutathione + (R)-lactate | cytosol | 3.1.2.6 | 100765715 or 100772931 | -
MGSA: methylglyoxal synthase | Dihydroxyacetone phosphate -> phosphate + methylglyoxal | cytosol | 4.2.3.3 | - | -

Genes: 100762926, 100759648, 100760815, 100751755, 100751272, 100689106, 100765715, 100772931, 100764266